Cysteine Metabolism in an organism or community that the file does not name
Subsystem of E. coli iJR904 (bioasp/meneco-pp), a genome-scale metabolic model of an organism or community that the file does not name. It holds 11 reactions.
The model file names no subsystems; reactions are grouped by the subsystem or pathway that their identifiers have in BiGG, VMH, KEGG or MetaCyc, so a group may be only a fragment of its pathway.

- Cys Gly C5H10N2O3S + H2O → cys-L + Glycine in the cytosol. Alanyl aminopeptidase (cys-gly) (EC 3.4.11.1, 3.4.11.2, 3.4.11.23), no gene assigned.
- cys-L + H2O → Pyruvate + Hydrogen sulfide + Ammonium in the cytosol. Cysteine Desulfhydrase (EC 4.4.1.1, 4.4.1.28, 4.4.1.8), no gene assigned.
- O-Acetyl-L-serine + Hydrogen sulfide → Acetate + H+ + cys-L in the cytosol. Cysteine synthase (EC 2.5.1.47, 2.5.1.65), no gene assigned.
- 3-Sulfino-L-alanine + 2 H+ → ala-L + Sulfur dioxide in the cytosol. L-cysteine sulfinic acid desulfurase (EC 4.1.1.12, 4.4.1.1), no gene assigned.
- Hydrogen cyanide + Mercaptopyruvate → Pyruvate + Thiocyanate + H+ in the cytosol. 3-mercaptopyruvate sulfurtransferase (EC 2.8.1.2), no gene assigned.
- ATP C10H12N5O13P3 + GTP C10H12N5O14P3 + H2O + Sulfate → Diphosphate + Phosphate + GDP C10H12N5O11P2 + Adenosine 5'-phosphosulfate in the cytosol. Sulfate adenyltransferase (EC 2.7.7.4), no gene assigned.
- Adenosine 5'-phosphosulfate + ATP C10H12N5O13P3 → ADP C10H12N5O10P2 + H+ + 3'-Phosphoadenylyl sulfate in the cytosol. Adenylyl-sulfate kinase (EC 2.7.1.25), no gene assigned.
- 3'-Phosphoadenylyl sulfate + Reduced thioredoxin → Sulfite + 2 H+ + Oxidized thioredoxin + Adenosine 3',5'-bisphosphate in the cytosol. Phosphoadenylyl-sulfate reductase (thioredoxin) (EC 1.8.4.8), no gene assigned.
- H2O + Adenosine 3',5'-bisphosphate → Phosphate + AMP C10H12N5O7P in the cytosol. 3',5'-bisphosphate nucleotidase (EC 3.1.3.7, 3.1.3.97), no gene assigned.
- Glutaredoxin (reduced) + 3'-Phosphoadenylyl sulfate → Sulfite + 2 H+ + Adenosine 3',5'-bisphosphate + Glutaredoxin (oxidized) in the cytosol. Phosphoadenylyl-sulfate reductase (glutaredoxin) (EC 1.8.4.8), no gene assigned.
- Acetyl-CoA + ser-L ⇌ O-Acetyl-L-serine + Coenzyme A in the cytosol. Serine O-acetyltransferase (EC 2.3.1.30), no gene assigned.